Nucleotide Salvage Pathway in an organism or community that the file does not name
Subsystem of 23973 (SBRG/Pseudomonas_putida_GEMs), a genome-scale metabolic model of an organism or community that the file does not name. It holds 93 reactions and 56 genes.
The model file names no subsystems; reactions are grouped by the subsystem or pathway that their identifiers have in BiGG, VMH, KEGG or MetaCyc, so a group may be only a fragment of its pathway.

reaction | equation | compartment | EC | gene rule | PMID
adenylate kinase | AMP + ATP <-> 2 ADP | cytosol | 2.7.4.3 | PP_1506 | -
adentylate kinase GTP | AMP + GTP <-> ADP + GDP | cytosol | 2.7.4.10, 2.7.4.4 | PP_1506 | -
adenylate cyclase | ATP -> CAMP + Diphosphate | cytosol | 4.6.1.1 | PP_5222 | -
ADPribose diphosphatase | ADPribose + H2O -> AMP + 2 H+ + Alpha-D-Ribose 5-phosphate | cytosol | 3.6.1.13 | PP_4919 or PP_0260 | -
AMP nucleosidase | AMP + H2O -> Adenine + Alpha-D-Ribose 5-phosphate | cytosol | 3.2.2.4 | PP_4779 | -
adenine phosphoribosyltransferase | Adenine + 5-Phospho-alpha-D-ribose 1-diphosphate -> AMP + Diphosphate | cytosol | 2.4.2.7 | PP_4266 | -
Adenine deaminase | Adenine + H2O + H+ -> Hypoxanthine + Ammonium | cytosol | 3.5.4.2 | PP_0591 or 31800_02066 | -
hypoxanthine dehydrogenase | H2O + Hypoxanthine + NAD+ -> H+ + NADH + Xanthine | cytosol | 1.17.1.4 | PP_4278 and PP_4279 | -
xanthine dehydrogenase | H2O + NAD+ + Xanthine -> H+ + NADH + Urate | cytosol | 1.1.1.204 | PP_4278 and PP_4279 | -
xanthine phosphoribosyltransferase | 5-Phospho-alpha-D-ribose 1-diphosphate + Xanthine -> Diphosphate + Xanthosine 5'-phosphate | cytosol | 2.4.2.22 | PP_0747 or PP_5256 | -
5 nucleotidase XMP | H2O + Xanthosine 5'-phosphate -> Phosphate + Xanthosine | cytosol | 3.1.3.5 | PP_1620 | -
Xanthosine hydrolase | H2O + Xanthosine -> D-Ribose + Xanthine | cytosol | 3.2.2.8 | Nuh | -
hypoxanthine phosphoribosyltransferase Hypoxanthine | Hypoxanthine + 5-Phospho-alpha-D-ribose 1-diphosphate -> IMP + Diphosphate | cytosol | 2.4.2.8 | PP_0747 | -
5 nucleotidase IMP | H2O + IMP -> Inosine + Phosphate | cytosol | 3.1.3.5 | PP_1620 | -
Inosine hydrolase | H2O + Inosine -> Hypoxanthine + D-Ribose | cytosol | 3.2.2.8 | Nuh | -
Ap4A synthetase | 2 ATP + H+ -> P1,P4-Bis(5'-adenosyl) tetraphosphate + Diphosphate | cytosol | 2.7.7 | PP_1496 or PP_3279 | -
Ap4A hydrolase | P1,P4-Bis(5'-adenosyl) tetraphosphate + H2O -> 2 ADP + 2 H+ | cytosol | 3.6.1.41 | PP_0399 | -
ATP amine hydrolysis spontaneous | ATP + H2O + H+ -> ITP + Ammonium | cytosol | 3.5.4.17, 3.5.4.18 | PP_s0001 | -
adentylate kinase ITP | AMP + ITP <-> ADP + IDP | cytosol | - | PP_1506 | -
nucleoside triphosphatase ITP | H2O + ITP -> H+ + IDP + Phosphate | cytosol | 3.6.1.15 | PP_4903 | -
Nucleoside triphosphate pyrophosphorylase itp | H2O + ITP -> H+ + IMP + Diphosphate | cytosol | 3.6.1.19 | PP_5100 | -
Cytosine deaminase | Cytosine + H2O + H+ -> Ammonium + Uracil | cytosol | 3.5.4.1 | codA or 12633_01685 or 12633_02789 | -
pyrimidine nucleoside phosphorylase uracil | Phosphate + Uridine <-> Alpha-D-Ribose 1-phosphate + Uracil | cytosol | 2.4.2.2 | - | -
uracil phosphoribosyltransferase | 5-Phospho-alpha-D-ribose 1-diphosphate + Uracil -> Diphosphate + UMP | cytosol | 2.4.2.9 | PP_0746 or PP_4997 | -
5 nucleotidase UMP | H2O + UMP -> Phosphate + Uridine | cytosol | 3.1.3.5 | PP_1620 | -
UMP kinase | ATP + UMP <-> ADP + UDP | cytosol | 2.7.4.14 | PP_1771 or PP_1593 | -
cytidylate kinase CMP | ATP + CMP <-> ADP + CDP | cytosol | 2.7.4.14 | PP_1771 | -
nucleoside diphosphate kinase ATPCDP | ATP + CDP <-> ADP + CTP | cytosol | 2.7.4.6 | PP_0849 or PP_1506 | -
nucleoside triphosphatase CTP | CTP + H2O -> CDP + H+ + Phosphate | cytosol | 3.6.1.15 | PP_4903 | -
ribonucleoside diphosphate reductase CDP | CDP + Reduced thioredoxin -> DCDP + H2O + Oxidized thioredoxin | cytosol | 1.17.4.1 | (PP_1177 and PP_1179 and PP_5215) or (PP_1177 and PP_1179 and PP_0510) or (PP_1177 and PP_1179 and PP_5069) | -
cytidylate kinase dCMP | ATP + DCMP <-> ADP + DCDP | cytosol | 2.7.4.14 | PP_1771 | -
nucleoside diphosphate kinase ATPdCDP | ATP + DCDP <-> ADP + DCTP | cytosol | 2.7.4.6 | PP_0849 or PP_1506 | -
dCTP deaminase | DCTP + H2O + H+ -> DUTP + Ammonium | cytosol | 3.5.4.13 | PP_1100 | -
dUTP diphosphatase | DUTP + H2O -> DUMP + H+ + Diphosphate | cytosol | 3.6.1.23 | PP_5286 | -
5 nucleotidase dUMP | DUMP + H2O -> Deoxyuridine + Phosphate | cytosol | 3.1.3.5 | PP_1620 | -
thymidylate synthase | DUMP + 5,10-Methylenetetrahydrofolate -> 7,8-Dihydrofolate + DTMP | cytosol | 2.1.1.45 | PP_5141 | -
dTMP kinase | ATP + DTMP <-> ADP + DTDP | cytosol | 2.7.4.9 | 31800_03441 | -
nucleoside diphosphate kinase ATPdTDP | ATP + DTDP <-> ADP + DTTP | cytosol | 2.7.4.6 | PP_0849 or PP_1506 | -
Nucleoside triphosphate pyrophosphorylase dttp | DTTP + H2O -> DTMP + H+ + Diphosphate | cytosol | 3.6.1.19, 3.6.1.9 | PP_1657 or PP_0936 | -
5 nucleotidase dTMP | DTMP + H2O -> Phosphate + Thymidine | cytosol | 3.1.3.5 | PP_1620 | -
uridylate kinase dUMP | ATP + DUMP <-> ADP + DUDP | cytosol | 2.7.4.13, 2.7.4.4, 2.7.4.9 | PP_1593 | -
nucleoside diphosphate kinase ATPdUDP | ATP + DUDP <-> ADP + DUTP | cytosol | 2.7.4.6 | PP_0849 or PP_1506 | -
Nucleoside triphosphate pyrophosphorylase dctp | DCTP + H2O -> DCMP + H+ + Diphosphate | cytosol | 3.6.1.12, 3.6.1.65, 3.6.1.9 | PP_1657 | -
5 nucleotidase dCMP | DCMP + H2O -> Deoxycytidine + Phosphate | cytosol | 3.1.3.5 | PP_1620 | -
Nucleoside triphosphate pyrophosphorylase ctp | CTP + H2O -> CMP + H+ + Diphosphate | cytosol | 3.6.1.65, 3.6.1.8, 3.6.1.9 | PP_1657 | -
GTP amine hydrolysis spontaneous | GTP + H2O + H+ -> Ammonium + XTP | cytosol | - | PP_s0001 | -
Nucleoside triphosphate pyrophosphorylase xtp | H2O + XTP -> H+ + Diphosphate + Xanthosine 5'-phosphate | cytosol | 3.6.1.19 | PP_5100 | -
guanylate cyclase | GTP -> 3',5'-Cyclic GMP + Diphosphate | cytosol | 4.6.1.2 | PP_4405 or PP_0165 or PP_3581 or PP_1494 or PP_0129 or PP_4670 | -
3 5 cyclic nucleotide phosphodiesterase | 3',5'-Cyclic GMP + H2O -> GMP + H+ | cytosol | 3.1.4.17 | PP_1761 or PP_1144 or PP_3435 or PP_0914 | -
guanylate kinase GMPATP | ATP + GMP <-> ADP + GDP | cytosol | 2.7.4.8 | PP_5296 | -
5 nucleotidase GMP | GMP + H2O -> Guanosine + Phosphate | cytosol | 3.1.3.5 | PP_1620 | -
guanine deaminase | Guanine + H2O + H+ -> Ammonium + Xanthine | cytosol | 3.5.4.3 | PP_4281 | -
guanine phosphoribosyltransferase | Guanine + 5-Phospho-alpha-D-ribose 1-diphosphate -> GMP + Diphosphate | cytosol | 2.4.2.8 | PP_0747 | -
nucleoside diphosphate kinase ATPGDP | ATP + GDP <-> ADP + GTP | cytosol | 2.7.4.6 | PP_0849 or PP_1506 | -
nucleoside diphosphate kinase ATPUDP | ATP + UDP <-> ADP + UTP | cytosol | 2.7.4.6 | PP_0849 or PP_1506 | -
Nucleoside triphosphate pyrophosphorylase utp | H2O + UTP -> H+ + Diphosphate + UMP | cytosol | 3.6.1.8, 3.6.1.9 | PP_1657 or PP_0936 | -
nicotinate nucleotide adenylyltransferase | ATP + H+ + Nicotinate D-ribonucleotide <-> Deamino-NAD+ + Diphosphate | cytosol | 2.7.7.18 | PP_4810 | -
5 nucleotidase XMP | H2O + Xanthosine 5'-phosphate -> Phosphate + Xanthosine | compartment p | 3.1.3.5 | ushA | -
5 nucleotidase IMP | H2O + IMP -> Inosine + Phosphate | compartment p | 3.1.3.5 | ushA and ushA | -
5 nucleotidase dIMP periplasm | DIMP C10H12N4O7P + H2O -> Deoxyinosine + Phosphate | compartment p | 3.1.3.5 | ushA | -
5 nucleotidase dUMP | DUMP + H2O -> Deoxyuridine + Phosphate | compartment p | 3.1.3.5 | ushA | -
5 nucleotidase UMP | H2O + UMP -> Phosphate + Uridine | compartment p | 3.1.3.5 | ushA | -
5 nucleotidase dCMP | DCMP + H2O -> Deoxycytidine + Phosphate | compartment p | 3.1.3.5 | ushA | -
5 nucleotidase CMP | CMP + H2O -> Cytidine + Phosphate | cytosol | 3.1.3.5 | PP_1620 | -
5 nucleotidase CMP | CMP + H2O -> Cytidine + Phosphate | compartment p | 3.1.3.5 | ushA | -
5 nucleotidase dTMP | DTMP + H2O -> Phosphate + Thymidine | compartment p | 3.1.3.5 | ushA | -
5 nucleotidase dAMP | DAMP + H2O -> Deoxyadenosine + Phosphate | compartment p | 3.1.3.5 | ushA | -
5 nucleotidase AMP | AMP + H2O -> Adenosine + Phosphate | cytosol | 3.1.3.5 | PP_1620 | -
Adenosine deaminase | Adenosine + H2O + H+ -> Inosine + Ammonium | cytosol | 3.5.4.4 | PP_0591 | -
adenosine kinase | Adenosine + ATP -> ADP + AMP + H+ | cytosol | 2.7.1.20 | PP_1506 | -
5 nucleotidase AMP | AMP + H2O -> Adenosine + Phosphate | compartment p | 3.1.3.5 | ushA | -
5 nucleotidase dGMP | DGMP + H2O -> Deoxyguanosine + Phosphate | compartment p | 3.1.3.5 | ushA | -
5 nucleotidase GMP | GMP + H2O -> Guanosine + Phosphate | compartment p | 3.1.3.5 | ushA | -
nucleoside triphosphatase GTP | GTP + H2O -> GDP + H+ + Phosphate | cytosol | 3.6.1.15 | PP_4903 or PP_4639 or PP_4893 | -
Nucleoside triphosphate pyrophosphorylase gtp | GTP + H2O -> GMP + H+ + Diphosphate | cytosol | 3.6.1.-, 3.6.1.8, 3.6.1.9 | PP_1657 | -
Nucleoside triphosphate pyrophosphorylase atp | ATP + H2O -> AMP + H+ + Diphosphate | cytosol | 3.6.1.8, 3.6.1.9 | PP_1657 | -
Nucleoside triphosphate tripolyhydrolase | GTP + H2O -> Guanosine + Inorganic triphosphate | cytosol | 3.1.5.1 | PP_2102 | -
ribonucleoside diphosphate reductase ADP | ADP + Reduced thioredoxin -> DADP + H2O + Oxidized thioredoxin | cytosol | 1.17.4.1 | (PP_1177 and PP_1179 and PP_5215) or (PP_1177 and PP_1179 and PP_0510) or (PP_1177 and PP_1179 and PP_5069) | -
deoxyadenylate kinase | ATP + DAMP <-> ADP + DADP | cytosol | 2.7.4.11 | PP_1506 | -
nucleoside diphosphate kinase ATPdADP | ATP + DADP <-> ADP + DATP | cytosol | 2.7.4.6 | PP_0849 or PP_1506 | -
dATP amine hydrolysis spontaneous | DATP + H2O + H+ -> DITP(4-) + Ammonium | cytosol | - | PP_s0001 | -
Nucleoside triphosphate pyrophosphorylase ditp | DITP(4-) + H2O -> DIMP C10H12N4O7P + H+ + Diphosphate | cytosol | 3.6.1.19 | PP_5100 | -
5 nucleotidase dIMP | DIMP C10H12N4O7P + H2O -> Deoxyinosine + Phosphate | cytosol | 3.1.3.5 | PP_1620 | -
Nucleoside triphosphate pyrophosphorylase datp | DATP + H2O -> DAMP + H+ + Diphosphate | cytosol | 3.6.1.19, 3.6.1.9 | PP_1657 | -
5 nucleotidase dAMP | DAMP + H2O -> Deoxyadenosine + Phosphate | cytosol | 3.1.3.5 | PP_1620 | -
Deoxyadenosine deaminase | Deoxyadenosine + H2O + H+ -> Deoxyinosine + Ammonium | cytosol | 3.5.4.4 | PP_0591 | -
ribonucleoside diphosphate reductase GDP | GDP + Reduced thioredoxin -> DGDP + H2O + Oxidized thioredoxin | cytosol | 1.17.4.1 | (PP_1177 and PP_1179 and PP_5215) or (PP_1177 and PP_1179 and PP_0510) or (PP_1177 and PP_1179 and PP_5069) | -
deoxyguanylate kinase dGMPATP | ATP + DGMP <-> ADP + DGDP | cytosol | 2.7.4.8 | PP_5296 | -
nucleoside diphosphate kinase ATPdGDP | ATP + DGDP <-> ADP + DGTP | cytosol | 2.7.4.6 | PP_0849 or PP_1506 | -
Nucleoside triphosphate pyrophosphorylase dgtp | DGTP + H2O -> DGMP + H+ + Diphosphate | cytosol | 3.6.1.-, 3.6.1.19, 3.6.1.9 | PP_1657 | -
5 nucleotidase dGMP | DGMP + H2O -> Deoxyguanosine + Phosphate | cytosol | 3.1.3.5 | PP_1620 | -
Nucleoside triphosphate tripolyhydrolase | DGTP + H2O -> Deoxyguanosine + Inorganic triphosphate | cytosol | 3.1.5.1 | PP_2102 | -
ribonucleoside diphosphate reductase UDP | Reduced thioredoxin + UDP -> DUDP + H2O + Oxidized thioredoxin | cytosol | 1.17.4.1 | (PP_1177 and PP_1179 and PP_5215) or (PP_1177 and PP_1179 and PP_0510) or (PP_1177 and PP_1179 and PP_5069) | -